Pyruvate metabolism in an organism or community that the file does not name
Subsystem of 6D02 (sirno/niche_expansion_data), a genome-scale metabolic model of an organism or community that the file does not name. It holds 9 reactions and 13 genes.
The model file names no subsystems; reactions are grouped by the subsystem or pathway that their identifiers have in BiGG, VMH, KEGG or MetaCyc, so a group may be only a fragment of its pathway.

reaction | equation | compartment | EC | gene rule | PMID
Acetate kinase | Acetate + ATP ⇌ Acetyl phosphate + ADP | cytosol | 2.7.2.15 | SEED_fig_226_8_peg_533 | -
Phosphotransacetylase | Acetyl-CoA + Phosphate ⇌ Acetyl phosphate + CoA | cytosol | 2.3.1.8 | SEED_fig_226_8_peg_532 | -
Acetyl-CoA synthetase | Acetate + ATP + CoA → Acetyl-CoA + AMP + Diphosphate | cytosol | 6.2.1.1 | SEED_fig_226_8_peg_1701 | -
Alcohol dehydrogenase (ethanol) | Ethanol + NAD+ ⇌ Acetaldehyde + H+ + NADH | cytosol | 1.1.1.71 | SEED_fig_226_8_peg_1290 | -
Lactate racemase | L-Lactate ⇌ D-Lactate | cytosol | 5.1.2.1 | - | -
Sodium transport out via ABC system | ATP [cytosol] + H2O [cytosol] + Sodium [cytosol] → ADP [cytosol] + H+ [cytosol] + Phosphate [cytosol] + Sodium [extracellular space] | several | 3.6.3.15, 3.6.3.7 | SEED_fig_226_8_peg_2327 and SEED_fig_226_8_peg_2328 | -
Oxaloacetate decarboxylase | H+ + Oxaloacetate → CO2 + Pyruvate | cytosol | 4.1.1.3 | SEED_fig_226_8_peg_1990 or (SEED_fig_226_8_peg_1526 and SEED_fig_226_8_peg_1527) | -
Pyruvate flavodoxin oxidoreductase | CoA + H+ + Pyruvate + Flavodoxin (oxidized) - obsolete → Acetyl-CoA + CO2 + Flavodoxin (reduced) - obsolete | cytosol | 1.2.7.-, 1.2.7.1 | SEED_fig_226_8_peg_1851 or SEED_fig_226_8_peg_2608 or SEED_fig_226_8_peg_3002 or SEED_fig_226_8_peg_932 | -
Pyruvate synthase | CoA + 2 Flavodoxin semi oxidized + Pyruvate → Acetyl-CoA + CO2 + 2 Flavodoxin reduced + H+ | cytosol | - | SEED_fig_226_8_peg_2608 or SEED_fig_226_8_peg_932 | -

Genes: SEED_fig_226_8_peg_533, SEED_fig_226_8_peg_1701, SEED_fig_226_8_peg_1290, SEED_fig_226_8_peg_2327, SEED_fig_226_8_peg_2328, SEED_fig_226_8_peg_1990, SEED_fig_226_8_peg_1526, SEED_fig_226_8_peg_1527, SEED_fig_226_8_peg_1851, SEED_fig_226_8_peg_2608, SEED_fig_226_8_peg_3002, SEED_fig_226_8_peg_932, SEED_fig_226_8_peg_532